One subsystem of Path2Models BMID000000140534, a genome-scale metabolic model of Bacillus selenitireducens (strain ATCC 700615 / DSM 15326 / MLS10): 3 reactions and 5 genes.
The model assigns no subsystems; reactions are grouped by the KEGG pathway of their KEGG reaction, so a group may be only a fragment of its pathway. Arrows are two-way because the pipeline did not curate directions.

1. D-alanine:D-alanine ligase (ADP-forming), EC 6.3.2.4
   H(+) + D-alanyl-D-alanine + ADP + phosphate <-> 2 D-alanine zwitterion + ATP  (intracellular)
   Genes: Bsel_1849 or MetaCyc_GHLG_1912_MONOMER
   KEGG R01150

2. D-Alanine:2-oxoglutarate aminotransferase, EC 2.6.1.21
   pyruvate + D-glutamate <-> D-alanine zwitterion + 2-oxoglutarate  (intracellular)
   Genes: Bsel_2011
   KEGG R01148

3. alanine racemase, EC 5.1.1.1
   D-alanine zwitterion <-> L-alanine zwitterion  (intracellular)
   Genes: Bsel_0530 or MetaCyc_GHLG_560_MONOMER
   KEGG R00401

Subsystem: D-Alanine metabolism